Tetrahydrobiopterin metabolism in Clostridium botulinum A str ATCC 19397
Subsystem of AGORA2 Clostridium botulinum A str ATCC 19397, a genome-scale metabolic model of Clostridium botulinum A str ATCC 19397, version 2.01. It holds 3 reactions and 2 genes.

- 6,7-dihydrobiopterin + H+ + NADH → NAD+ + 5,6,7,8-tetrahydrobiopterin in the cytosol. 6, 7-Dihydropteridine Reductase (EC 1.5.1.34), encoded by g.1488.peg.3210.
- GTP + H2O → 7,8-dihydroneopterin 3-triphosphate(4-) + Formate + H+ in the cytosol. GTP Cyclohydrolase I (EC 3.5.4.16), encoded by 441770.6.1505_1.peg.
- 6,7-dihydrobiopterin + H+ + NADPH → NADP+ + 5,6,7,8-tetrahydrobiopterin in the cytosol. NADPH:6, 7-Dihydropteridine Oxidoreductase Ec:1.5.1.34, encoded by g.1488.peg.3210.